KBase model GCF_000243115.2: Fatty Acid Degradation
Organism: Niabella soli DSM 19437
5 reactions and 6 genes.
The model file names no subsystems; reactions are grouped by the subsystem or pathway that their identifiers have in BiGG, VMH, KEGG or MetaCyc, so a group may be only a fragment of its pathway.

reaction | equation | compartment | EC | gene rule | PMID
rxn01451_c0: (S)-3-Hydroxybutanoyl-CoA:NAD+ oxidoreductase | NAD + (S)-3-Hydroxybutyryl-CoA <-> NADH + H+ + Acetoacetyl-CoA | cytosol | 1.1.1.211, 1.1.1.35 | NIASO_RS10625 and NIASO_RS14415 | -
rxn00178_c0: Acetyl-CoA:acetyl-CoA C-acetyltransferase | 2 Acetyl-CoA <-> CoA + Acetoacetyl-CoA | cytosol | 2.3.1.9 | NIASO_RS18355 or (NIASO_RS18355 and NIASO_RS04165) | -
rxn10011_c0: acyl-CoA dehydrogenase (octanoyl-CoA) | NADH + H+ + (2E)-Octenoyl-CoA -> NAD + Octanoyl-CoA | cytosol | - | NIASO_RS15900 | -
rxn10014_c0: acyl-CoA dehydrogenase (tetradecanoyl-CoA) | NADH + H+ + (2E)-Tetradecenoyl-CoA -> NAD + Myristoyl-CoA | cytosol | - | NIASO_RS15900 | -
rxn02167_c0: (S)-3-Hydroxybutanoyl-CoA hydro-lyase | (S)-3-Hydroxybutyryl-CoA <-> H2O + Crotonyl-CoA | cytosol | 4.2.1.-, 4.2.1.17, 4.2.1.55 | NIASO_RS15785 | -